Glyoxylate Metabolism in an organism that the file does not name
Subsystem of Published model iYO844, a genome-scale metabolic model of an organism that the file does not name. It holds 1 reaction and 1 gene.
The model file names no subsystems; reactions are grouped by the subsystem or pathway that their identifiers have in BiGG, VMH, KEGG or MetaCyc, so a group may be only a fragment of its pathway.

reaction | equation | compartment | EC | gene rule | PMID
GLYCK: glycerate kinase | atp + glyc-R => 3pg + adp + h | cytoplasm | 2.7.1.31 | BG11103 | -